# De Novo Triacylglycerol Biosynthesis TG(20:2(11Z,14Z)/18:0/20:3(8Z,11Z,14Z)) (SMP0034571, PW035473)

Organism: Homo sapiens
Category: Metabolic

## Reactions
1. NADH + Dihydroxyacetone phosphate + Hydrogen Ion => NAD + Glycerol 3-phosphate; catalyst: Glycerol-3-phosphate dehydrogenase [NAD(+)], cytoplasmic (GPD1)
2. Eicosadienoyl-CoA + Glycerol 3-phosphate => Coenzyme A + LPA(20:2(11Z,14Z)/0:0); catalyst: Glycerol-3-phosphate acyltransferase 1, mitochondrial (GPAM)
3. Stearoyl-CoA + LPA(20:2(11Z,14Z)/0:0) => Coenzyme A + PA(20:2(11Z,14Z)/18:0); catalyst: 1-acyl-sn-glycerol-3-phosphate acyltransferase alpha (AGPAT1)
4. Water + PA(20:2(11Z,14Z)/18:0) => DG(20:2(11Z,14Z)/18:0/0:0) + Phosphate; catalyst: Phosphatidate phosphatase LPIN1 (LPIN1)
5. Dihomo-gamma-Linolenoyl-CoA + DG(20:2(11Z,14Z)/18:0/0:0) => Coenzyme A + TG(20:2(11Z,14Z)/18:0/20:3(8Z,11Z,14Z)); catalyst: Diacylglycerol O-acyltransferase 1 (DGAT1)

## Linked pathways
Glycolysis via Dihydroxyacetone phosphate

## Proteins
Glycerol-3-phosphate acyltransferase 1, mitochondrial (GPAM, Q9HCL2); Glycerol-3-phosphate dehydrogenase [NAD(+)], cytoplasmic (GPD1, P21695); 1-acyl-sn-glycerol-3-phosphate acyltransferase alpha (AGPAT1, Q99943); Diacylglycerol O-acyltransferase 1 (DGAT1, O75907); Phosphatidate phosphatase LPIN1 (LPIN1, Q14693)

## Metabolites
Coenzyme A; DG(20:2(11Z,14Z)/18:0/0:0); Dihomo-gamma-Linolenoyl-CoA; Dihydroxyacetone phosphate; Eicosadienoyl-CoA; Glycerol 3-phosphate; Hydrogen Ion; LPA(20:2(11Z,14Z)/0:0); NAD; NADH; PA(20:2(11Z,14Z)/18:0); Phosphate; Stearoyl-CoA; TG(20:2(11Z,14Z)/18:0/20:3(8Z,11Z,14Z)); Water

## Summary
A triglyceride (TG, triacylglycerol, TAG, or triacylglyceride) is an ester derived from glycerol and three fatty acids. Triglycerides are the main constituents of body fat in humans and other animals, as well as vegetable fat. They are also present in the blood to enable the bidirectional transference of adipose fat and blood glucose from the liver, and are a major component of human skin oils. (Wikipedia) De novo biosynthesis of triglycerides is also known as the phosphatidic acid pathway, and it is mainly associated with the liver and adipose tissue. All membrane-localized enzymes are coloured dark green in the image. First, dihydroxyacetone phosphate (or glycerone phosphate) from glycolysis is used by the cytosolic enzyme glycerol-3-phosphate dehydrogenase [NAD(+)] to synthesize sn-glycerol 3-phosphate. Second, the mitochondrial outer membrane enzyme glycerol-3-phosphate acyltransferase esterifies an acyl-group to the sn-1 position of sn-glycerol 3-phosphate to form 1-acyl-sn-glycerol 3-phosphate (lysophosphatidic acid or LPA). The next three steps are localized to the endoplasmic reticulum membrane. The enzyme 1-acyl-sn-glycerol-3-phosphate acyltransferase converts LPA into phosphatidic acid (1,2-diacyl-sn-glycerol 3-phosphate) by esterifying an acyl-group to the sn-2 position of the glycerol backbone. Next, magnesium-dependent phosphatidate phosphatase catalyzes the conversion of phosphatidic acid into diacylglycerol. Last, the enzyme diacylglycerol O-acyltransferase synthesizes triacylglycerol from diacylglycerol and a fatty acyl-CoA.

## References
PMID 18238778, PMID 21873652, PMID 16214399, PMID 8944226, PMID 24549054, PMID 7772607, PMID 14702039, PMID 17974005